Microbial metabolism in diverse environments - Xylophilus sp. GOD-11R (part 2 of 2)
KEGG pathway xyg01120
Organism: Xylophilus sp. GOD-11R (Prokaryotes > Bacteria > Betaproteobacteria > Xylophilus)
The steps and any description are KEGG's general ones. This genome's genes are matched to them by orthology.

Further reactions:
  L-Glutamate <=> 2-Oxoglutarate. L-Glutamate + NAD+ + H2O <=> 2-Oxoglutarate + Ammonia + NADH + H+ (R00243, EC 1.4.1.3). Catalysed by glutamate dehydrogenase (NAD(P)+): R9X41_08070.
  2-Oxoglutarate <=> Succinyl-CoA. 2-Oxoglutarate + CoA + NAD+ <=> Succinyl-CoA + CO2 + NADH + H+ (R08549, EC 1.2.1.105). Catalysed by 2-oxoglutarate dehydrogenase E1 component: R9X41_13105; dihydrolipoyl dehydrogenase: lpdA; 2-oxoglutarate dehydrogenase E2 component (dihydrolipoamide succinyltransferase): odhB (R9X41_13100).
  4-Aminobutanoate <=> Succinate semialdehyde. 4-Aminobutanoate + 2-Oxoglutarate <=> Succinate semialdehyde + L-Glutamate (R01648, EC 2.6.1.19). Catalysed by 4-aminobutyrate aminotransferase: gabT (R9X41_23345).
  4-Aminobutanoate <=> Succinate semialdehyde. 4-Aminobutanoate + Pyruvate <=> Succinate semialdehyde + L-Alanine (R10178, EC 2.6.1.96). Catalysed by 4-aminobutyrate---pyruvate transaminase: R9X41_13390, R9X41_20245.
  L-Glutamate <=> L-Glutamyl-tRNA(Glu). tRNA(Glu) + L-Glutamate + ATP <=> L-Glutamyl-tRNA(Glu) + Diphosphate + AMP (R05578, EC 6.1.1.17). Catalysed by glutamyl-tRNA synthetase: gltX (R9X41_17780).
  L-Glutamyl-tRNA(Glu) <=> (S)-4-Amino-5-oxopentanoate. L-Glutamyl-tRNA(Glu) + NADPH + H+ <=> (S)-4-Amino-5-oxopentanoate + tRNA(Glu) + NADP+ (R04109, EC 1.2.1.70). Catalysed by glutamyl-tRNA reductase: hemA (R9X41_13985).
  (S)-4-Amino-5-oxopentanoate <=> 5-Aminolevulinate. 5-Aminolevulinate <=> (S)-4-Amino-5-oxopentanoate (R02272, EC 5.4.3.8). Catalysed by glutamate-1-semialdehyde 2,1-aminomutase: hemL (R9X41_02330).
  5-Aminolevulinate <=> Porphobilinogen. 2 5-Aminolevulinate <=> Porphobilinogen + 2 H2O (R00036, EC 4.2.1.24). Catalysed by porphobilinogen synthase: hemB (R9X41_22130).
  Porphobilinogen <=> Hydroxymethylbilane. 4 Porphobilinogen + H2O <=> Hydroxymethylbilane + 4 Ammonia (R00084, EC 2.5.1.61). Catalysed by hydroxymethylbilane synthase: hemC (R9X41_05290).
  Hydroxymethylbilane <=> Uroporphyrinogen III. Hydroxymethylbilane <=> Uroporphyrinogen III + H2O (R03165, EC 4.2.1.75). Catalysed by uroporphyrinogen-III synthase: R9X41_05285.
  Uroporphyrinogen III <=> Precorrin 2. 2 S-Adenosyl-L-methionine + Uroporphyrinogen III <=> 2 S-Adenosyl-L-homocysteine + Precorrin 2 (R03194, EC 2.1.1.107). Catalysed by uroporphyrin-III C-methyltransferase: cobA (R9X41_10610); uroporphyrin-III C-methyltransferase: R9X41_05280.
  Isocitrate <=> Glyoxylate. Isocitrate <=> Succinate + Glyoxylate (R00479, EC 4.1.3.1). Catalysed by isocitrate/methylisocitrate lyase: aceA.
  3-Phospho-D-glycerate <=> 3-Phosphonooxypyruvate. 3-Phospho-D-glycerate + NAD+ <=> 3-Phosphonooxypyruvate + NADH + H+ (R01513, EC 1.1.1.95). Catalysed by D-3-phosphoglycerate dehydrogenase / 2-oxoglutarate reductase: R9X41_00485, R9X41_06125, R9X41_07275, R9X41_07300, R9X41_09880, R9X41_11725, R9X41_13620, serA (R9X41_13945), R9X41_16080.
  D-Ribose 5-phosphate <=> 5-Phospho-alpha-D-ribose 1-diphosphate. ATP + D-Ribose 5-phosphate <=> AMP + 5-Phospho-alpha-D-ribose 1-diphosphate (R01049, EC 2.7.6.1). Catalysed by ribose-phosphate pyrophosphokinase: R9X41_20885.
  L-Serine <=> O-Acetyl-L-serine. L-Serine + Acetyl-CoA <=> O-Acetyl-L-serine + CoA (R00586, EC 2.3.1.30). Catalysed by serine O-acetyltransferase: R9X41_04505, cysE (R9X41_10560), epsC (R9X41_12240).
  L-Serine <=> 5,10-Methylenetetrahydromethanopterin. L-Serine + 5,6,7,8-Tetrahydromethanopterin <=> 5,10-Methylenetetrahydromethanopterin + Glycine + H2O (R09099, EC 2.1.2.1). Catalysed by glycine hydroxymethyltransferase: glyA, R9X41_22305.
  2-Phospho-D-glycerate <=> 3-Phospho-D-glycerate (R01518, EC 5.4.2.11). Catalysed by 2,3-bisphosphoglycerate-dependent phosphoglycerate mutase: gpmA (R9X41_20915); 2,3-bisphosphoglycerate-dependent phosphoglycerate mutase: R9X41_17555, R9X41_20430.
  alpha-D-Glucose 6-phosphate <=> beta-D-Fructose 6-phosphate (R02740, EC 5.3.1.9). Catalysed by glucose-6-phosphate isomerase: pgi.
  4-Maleylacetoacetate <=> 4-Fumarylacetoacetate (R03181, EC 5.2.1.2). Catalysed by maleylacetoacetate isomerase: maiA (R9X41_05500).
  3-Fumarylpyruvate <=> Fumarate + Pyruvate. 3-Fumarylpyruvate + H2O <=> Fumarate + Pyruvate (R01085, EC 3.7.1.20). Catalysed by fumarylpyruvate hydrolase: R9X41_06225, R9X41_10220, R9X41_12110.
  Formate <=> CO2. Formate + NAD+ <=> H+ + CO2 + NADH (R00519, EC 1.17.1.9). Catalysed by formate dehydrogenase major subunit: fdnG (R9X41_03015); formate dehydrogenase iron-sulfur subunit: fdxH (R9X41_03020); formate dehydrogenase subunit gamma: R9X41_03025.
  S-(Hydroxymethyl)glutathione <=> S-Formylglutathione. S-(Hydroxymethyl)glutathione + NAD+ <=> S-Formylglutathione + NADH + H+ (R06983, EC 1.1.1.284). Catalysed by S-(hydroxymethyl)glutathione dehydrogenase / alcohol dehydrogenase: R9X41_07695.
  S-Formylglutathione <=> Formate. S-Formylglutathione + H2O <=> Formate + Glutathione (R00527, EC 3.1.2.12). Catalysed by S-formylglutathione hydrolase: fghA (R9X41_07690).
  D-Gluconic acid <=> 6-Phospho-D-gluconate. ATP + D-Gluconic acid <=> ADP + 6-Phospho-D-gluconate (R01737, EC 2.7.1.12). Catalysed by gluconokinase: R9X41_11285.
  D-Gluconic acid <=> 2-Keto-D-gluconic acid. D-Gluconic acid + FAD <=> 2-Keto-D-gluconic acid + FADH2 (R01741, EC 1.1.99.3). Catalysed by gluconate 2-dehydrogenase alpha chain: R9X41_02095, R9X41_08945, R9X41_16935; gluconate 2-dehydrogenase gamma chain: R9X41_02090, R9X41_08950, R9X41_16940.
  L-Aspartate 4-semialdehyde <=> (2S,4S)-4-Hydroxy-2,3,4,5-tetrahydrodipicolinate. L-Aspartate 4-semialdehyde + Pyruvate <=> (2S,4S)-4-Hydroxy-2,3,4,5-tetrahydrodipicolinate + H2O (R10147, EC 4.3.3.7). Catalysed by 4-hydroxy-tetrahydrodipicolinate synthase: dapA (R9X41_06000), R9X41_07400, R9X41_12125, R9X41_21310.
  3-Hydroxypimeloyl-CoA <=> 3-Oxopimeloyl-CoA. 3-Hydroxypimeloyl-CoA + NAD+ <=> 3-Oxopimeloyl-CoA + NADH + H+ (R05305, EC 1.1.1.35). Catalysed by 3-hydroxyacyl-CoA dehydrogenase: R9X41_05200.
  3-Oxopimeloyl-CoA <=> Glutaryl-CoA. 3-Oxopimeloyl-CoA + CoA <=> Glutaryl-CoA + Acetyl-CoA (R05586, EC 2.3.1.16). Catalysed by acetyl-CoA acyltransferase: R9X41_05205, R9X41_06935.
  Xanthine <=> Urate. Xanthine + NAD+ + H2O <=> Urate + NADH + H+ (R02103, EC 1.17.1.4). Catalysed by xanthine dehydrogenase YagR molybdenum-binding subunit: R9X41_01960, paoC (R9X41_06755), paoC (R9X41_06765), R9X41_07135, paoC (R9X41_13520), paoC (R9X41_17155), R9X41_23070; xanthine dehydrogenase YagS FAD-binding subunit: R9X41_01955, R9X41_06770, R9X41_07130, R9X41_13515, R9X41_17150, R9X41_23065; xanthine dehydrogenase small subunit: xdhA (R9X41_16430); xanthine dehydrogenase large subunit: xdhB (R9X41_16435); xanthine dehydrogenase YagT iron-sulfur-binding subunit: R9X41_01950, paoA (R9X41_06775), R9X41_07125, paoA (R9X41_13510), paoA (R9X41_17145), R9X41_23060.
  5-Hydroxyisourate <=> 5-Hydroxy-2-oxo-4-ureido-2,5-dihydro-1H-imidazole-5-carboxylate. 5-Hydroxyisourate + H2O <=> 5-Hydroxy-2-oxo-4-ureido-2,5-dihydro-1H-imidazole-5-carboxylate (R06601, EC 3.5.2.17). Catalysed by 5-hydroxyisourate hydrolase: uraH (R9X41_03320).
  (S)-Allantoin <=> Allantoate. (S)-Allantoin + H2O <=> Allantoate (R02425, EC 3.5.2.5). Catalysed by allantoinase: puuE (R9X41_03310).
  Urea <=> HCO3- + Ammonia. Urea + 2 H2O <=> HCO3- + 2 Ammonia (R13420, EC 3.5.1.5). Catalysed by urease subunit alpha: ureC (R9X41_19765); urease subunit beta: R9X41_19770; urease subunit gamma: R9X41_19780.
  (S)-Allantoin <=> (R)(-)-Allantoin (R03925, EC 5.1.99.3). Catalysed by allantoin racemase: R9X41_04160, R9X41_14220.
  Urate <=> 5-Hydroxyisourate. Urate + NADH + H+ + Oxygen <=> 5-Hydroxyisourate + NAD+ + H2O (R09514, EC 1.14.13.113). Catalysed by FAD-dependent urate hydroxylase: R9X41_20765.
  Acrylic acid <=> Acrylamide. Acrylic acid + Ammonia <=> Acrylamide + H2O (R05551, EC 3.5.1.4). Catalysed by amidase: R9X41_01875, R9X41_09820, R9X41_15925, R9X41_20190.
  Acrylamide <=> Acrylonitrile. Acrylamide <=> Acrylonitrile + H2O (R05379, EC 4.2.1.84). Catalysed by nitrile hydratase subunit alpha: R9X41_06340, R9X41_06450, R9X41_15665; nitrile hydratase subunit beta: nthB (R9X41_06335), R9X41_06455, nthB (R9X41_15670).
  Hydrogen sulfide <=> Polysulfide. n Hydrogen sulfide + n Quinone <=> Polysulfide + n Hydroquinone (R10152, EC 1.8.5.4). Catalysed by sulfide:quinone oxidoreductase: R9X41_19500.
  3-Oxoadipate <=> 3-Oxoadipyl-CoA. Succinyl-CoA + 3-Oxoadipate <=> Succinate + 3-Oxoadipyl-CoA (R02990, EC 2.8.3.6). Catalysed by 3-oxoadipate CoA-transferase, alpha subunit: R9X41_21145; 3-oxoadipate CoA-transferase, beta subunit: R9X41_21140.
  Thiosulfate <=> Sulfite. Thiosulfate + Cyanide ion <=> Sulfite + Thiocyanate (R01931, EC 2.8.1.1). Catalysed by thiosulfate/3-mercaptopyruvate sulfurtransferase: R9X41_20580.
  Parapyruvate <=> Pyruvate. Parapyruvate <=> 2 Pyruvate (R00008, EC 4.1.3.17). Catalysed by 4-hydroxy-4-methyl-2-oxoglutarate aldolase: ligK (R9X41_01760), R9X41_03375, R9X41_07305, R9X41_09885, R9X41_18535.
  D-Glucose 1-phosphate <=> UDP-glucose. UTP + D-Glucose 1-phosphate <=> Diphosphate + UDP-glucose (R00289, EC 2.7.7.9). Catalysed by UTP--glucose-1-phosphate uridylyltransferase: galU (R9X41_05265).
  UDP-glucose <=> UDP-glucuronate. UDP-glucose + H2O + 2 NAD+ <=> UDP-glucuronate + 2 NADH + 2 H+ (R00286, EC 1.1.1.22). Catalysed by UDPglucose 6-dehydrogenase: R9X41_04495.
  4-Carboxy-4-hydroxy-2-oxoadipate <=> Pyruvate + Oxaloacetate. 4-Carboxy-4-hydroxy-2-oxoadipate <=> Oxaloacetate + Pyruvate (R00350, EC 4.1.3.17). Catalysed by 4-hydroxy-4-methyl-2-oxoglutarate aldolase: ligK, R9X41_03375, R9X41_07305, R9X41_09885, R9X41_18535.
  O-Phospho-L-serine <=> L-Serine. O-Phospho-L-serine + H2O <=> L-Serine + Orthophosphate (R00582, EC 3.1.3.3). Catalysed by phosphoserine phosphatase: serB (R9X41_08115).
  Ethanol <=> Acetaldehyde. Ethanol + NADP+ <=> Acetaldehyde + NADPH + H+ (R00746, EC 1.1.1.2). Catalysed by alcohol dehydrogenase (NADP+): R9X41_17125, R9X41_18380, R9X41_23390.
  Ethanol <=> Acetaldehyde. Ethanol + NAD+ <=> Acetaldehyde + NADH + H+ (R00754, EC 1.1.1.1). Catalysed by S-(hydroxymethyl)glutathione dehydrogenase / alcohol dehydrogenase: R9X41_07695.
  D-Fructose 1-phosphate <=> Glycerone phosphate. D-Fructose 1-phosphate <=> Glycerone phosphate + D-Glyceraldehyde (R02568, EC 4.1.2.13). Catalysed by fructose-bisphosphate aldolase, class II: fba.
  beta-D-Glucose <=> D-Glucono-1,5-lactone. beta-D-Glucose + NAD+ <=> D-Glucono-1,5-lactone + NADH + H+ (R01520, EC 1.1.1.47). Catalysed by glucose 1-dehydrogenase: R9X41_18545.
  D-Glucono-1,5-lactone <=> D-Gluconic acid. D-Glucono-1,5-lactone + H2O <=> D-Gluconic acid (R01519, EC 3.1.1.17). Catalysed by gluconolactonase: R9X41_07280, R9X41_11000, R9X41_14790.
  beta-D-Glucose <=> D-Glucono-1,5-lactone. beta-D-Glucose + NADP+ <=> D-Glucono-1,5-lactone + NADPH + H+ (R01521, EC 1.1.1.47). Catalysed by glucose 1-dehydrogenase: R9X41_18545.
  beta-D-Glucose <=> beta-D-Glucose 6-phosphate. ATP + beta-D-Glucose <=> ADP + beta-D-Glucose 6-phosphate (R01600, EC 2.7.1.2). Catalysed by glucokinase: R9X41_20370.
  alpha-D-Glucose <=> alpha-D-Glucose 6-phosphate. ATP + alpha-D-Glucose <=> ADP + alpha-D-Glucose 6-phosphate (R01786, EC 2.7.1.2). Catalysed by glucokinase: R9X41_20370.
  Butanoyl-CoA <=> Crotonoyl-CoA. Butanoyl-CoA + FAD <=> FADH2 + Crotonoyl-CoA (R01175, EC 1.3.8.1). Catalysed by butyryl-CoA dehydrogenase: R9X41_17260.
  4-Methoxybenzoate <=> 4-Hydroxybenzoate. 4-Methoxybenzoate + Reduced acceptor + Oxygen <=> 4-Hydroxybenzoate + Formaldehyde + Acceptor + H2O (R01306, EC 1.14.99.15). Catalysed by 4-methoxybenzoate monooxygenase (O-demethylating): R9X41_16735.
  Benzoyl phosphate <=> Benzoate. Benzoyl phosphate + H2O <=> Benzoate + Orthophosphate (R01421, EC 3.6.1.7). Catalysed by acylphosphatase: R9X41_11510.
  Pyridoxine <=> Pyridoxal. Pyridoxine + NADP+ <=> Pyridoxal + NADPH + H+ (R01708, EC 1.1.1.65). Catalysed by pyridoxine 4-dehydrogenase: R9X41_16895.
  Pyridoxamine <=> Pyridoxal. Pyridoxamine + H2O + Oxygen <=> Pyridoxal + Ammonia + Hydrogen peroxide (R01710, EC 1.4.3.5). Catalysed by pyridoxamine 5'-phosphate oxidase: pdxH (R9X41_07580).
  Pyridoxine <=> Pyridoxal. Pyridoxine + Oxygen <=> Pyridoxal + Hydrogen peroxide (R01711, EC 1.4.3.5). Catalysed by pyridoxamine 5'-phosphate oxidase: pdxH.
  L-Homoserine <=> O-Phospho-L-homoserine. ATP + L-Homoserine <=> ADP + O-Phospho-L-homoserine (R01771, EC 2.7.1.39). Catalysed by homoserine kinase type II: R9X41_05610.
  O-Phospho-L-homoserine <=> L-Threonine. O-Phospho-L-homoserine + H2O <=> L-Threonine + Orthophosphate (R01466, EC 4.2.3.1). Catalysed by threonine synthase: thrC (R9X41_13140).
  L-Threonine <=> Glycine. L-Threonine <=> Glycine + Acetaldehyde (R00751, EC 4.1.2.48). Catalysed by threonine aldolase: R9X41_06320.
  L-Homoserine <=> L-Aspartate 4-semialdehyde. L-Homoserine + NAD+ <=> L-Aspartate 4-semialdehyde + NADH + H+ (R01773, EC 1.1.1.3). Catalysed by homoserine dehydrogenase: R9X41_13145.
  L-Homoserine <=> L-Aspartate 4-semialdehyde. L-Homoserine + NADP+ <=> L-Aspartate 4-semialdehyde + NADPH + H+ (R01775, EC 1.1.1.3). Catalysed by homoserine dehydrogenase: R9X41_13145.
  L-Homoserine <=> O-Succinyl-L-homoserine. Succinyl-CoA + L-Homoserine <=> CoA + O-Succinyl-L-homoserine (R01777, EC 2.3.1.46). Catalysed by homoserine O-acetyltransferase/O-succinyltransferase: R9X41_22680, R9X41_23490.
  2-Dehydro-3-deoxy-L-rhamnonate <=> 2,4-Diketo-3-deoxy-L-fuconate. 2-Dehydro-3-deoxy-L-rhamnonate + NAD+ <=> 2,4-Diketo-3-deoxy-L-fuconate + NADH + H+ (R11339, EC 1.1.1.401). Catalysed by 2-dehydro-3-deoxy-L-rhamnonate dehydrogenase (NAD+): R9X41_06680.
  epsilon-Caprolactone <=> 6-Hydroxyhexanoic acid. epsilon-Caprolactone + H2O <=> 6-Hydroxyhexanoic acid (R03751, EC 3.1.1.17). Catalysed by gluconolactonase: R9X41_07280, R9X41_11000, R9X41_14790.
  N-Succinyl-LL-2,6-diaminoheptanedioate <=> LL-2,6-Diaminoheptanedioate. N-Succinyl-LL-2,6-diaminoheptanedioate + H2O <=> Succinate + LL-2,6-Diaminoheptanedioate (R02734, EC 3.5.1.18). Catalysed by succinyl-diaminopimelate desuccinylase: dapE (R9X41_12225).
  LL-2,6-Diaminoheptanedioate <=> meso-2,6-Diaminoheptanedioate (R02735, EC 5.1.1.7). Catalysed by diaminopimelate epimerase: dapF (R9X41_19210).
  meso-2,6-Diaminoheptanedioate <=> L-Lysine. meso-2,6-Diaminoheptanedioate <=> L-Lysine + CO2 (R00451, EC 4.1.1.20). Catalysed by diaminopimelate decarboxylase: lysA (R9X41_02630).
  Vanillate <=> 3,4-Dihydroxybenzoate. Vanillate + Oxygen + NADH + H+ <=> 3,4-Dihydroxybenzoate + NAD+ + H2O + Formaldehyde (R05274, EC 1.14.13.82). Catalysed by vanillate monooxygenase ferredoxin subunit: R9X41_00910.
  L-Fuculose 1-phosphate <=> (S)-Lactaldehyde + Glycerone phosphate. L-Fuculose 1-phosphate <=> Glycerone phosphate + (S)-Lactaldehyde (R02262, EC 4.1.2.17). Catalysed by L-fuculose-phosphate aldolase: R9X41_09965.
  2-Carboxy-2,5-dihydro-5-oxofuran-2-acetate <=> 3-Carboxy-cis,cis-muconate (R03307, EC 5.5.1.2). Catalysed by 3-carboxy-cis,cis-muconate cycloisomerase: R9X41_11635.
  3-Hydroxy-2-methylpyridine-5-carboxylate <=> 2-(Acetamidomethylene)succinate. 3-Hydroxy-2-methylpyridine-5-carboxylate + Oxygen + NADH + H+ <=> 2-(Acetamidomethylene)succinate + NAD+ (R03385, EC 1.14.13.242). Catalysed by 2-methyl-3-hydroxypyridine 5-carboxylic acid dioxygenase: R9X41_02015.
  3-Hydroxy-2-methylpyridine-5-carboxylate <=> 2-(Acetamidomethylene)succinate. 3-Hydroxy-2-methylpyridine-5-carboxylate + Oxygen + NADPH + H+ <=> 2-(Acetamidomethylene)succinate + NADP+ (R03386, EC 1.14.13.242). Catalysed by 2-methyl-3-hydroxypyridine 5-carboxylic acid dioxygenase: R9X41_02015.
  2-Carboxy-2,5-dihydro-5-oxofuran-2-acetate <=> 2-Oxo-2,3-dihydrofuran-5-acetate. 2-Carboxy-2,5-dihydro-5-oxofuran-2-acetate <=> 2-Oxo-2,3-dihydrofuran-5-acetate + CO2 (R03470, EC 4.1.1.44). Catalysed by 4-carboxymuconolactone decarboxylase: R9X41_03505, R9X41_15370, R9X41_17140, R9X41_17390.
  D-Allose 6-phosphate <=> D-Allulose 6-phosphate (R09030, EC 5.3.1.6). Catalysed by ribose 5-phosphate isomerase B: rpiB.
  3-Hydroxy-3-(4-methylpent-3-en-1-yl)glutaryl-CoA <=> 7-Methyl-3-oxo-6-octenoyl-CoA. 3-Hydroxy-3-(4-methylpent-3-en-1-yl)glutaryl-CoA <=> 7-Methyl-3-oxo-6-octenoyl-CoA + Acetate (R08090, EC 4.1.3.4). Catalysed by hydroxymethylglutaryl-CoA lyase: R9X41_15410, R9X41_15545, R9X41_23270.
  7-Methyl-3-oxo-6-octenoyl-CoA <=> 5-Methylhex-4-enoyl-CoA + Acetyl-CoA. 7-Methyl-3-oxo-6-octenoyl-CoA + CoA <=> 5-Methylhex-4-enoyl-CoA + Acetyl-CoA (R08091, EC 2.3.1.16). Catalysed by acetyl-CoA acyltransferase: R9X41_05205, R9X41_06935.
  (2E)-5-Methylhexa-2,4-dienoyl-CoA <=> 3-Hydroxy-5-methylhex-4-enoyl-CoA. (2E)-5-Methylhexa-2,4-dienoyl-CoA + H2O <=> 3-Hydroxy-5-methylhex-4-enoyl-CoA (R08093, EC 4.2.1.17). Catalysed by enoyl-CoA hydratase: R9X41_00475, R9X41_20815.
  5-Methyl-3-oxo-4-hexenoyl-CoA <=> 3-Methylcrotonyl-CoA. 5-Methyl-3-oxo-4-hexenoyl-CoA + CoA <=> 3-Methylcrotonyl-CoA + Acetyl-CoA (R08095, EC 2.3.1.16). Catalysed by acetyl-CoA acyltransferase: R9X41_05205, R9X41_06935.
  O-Phospho-L-serine <=> 3-Phosphonooxypyruvate. O-Phospho-L-serine + 2-Oxoglutarate <=> 3-Phosphonooxypyruvate + L-Glutamate (R04173, EC 2.6.1.52). Catalysed by phosphoserine aminotransferase: serC (R9X41_04370).
  2,3,4,5-Tetrahydrodipicolinate <=> (2S,4S)-4-Hydroxy-2,3,4,5-tetrahydrodipicolinate. 2,3,4,5-Tetrahydrodipicolinate + NAD+ + H2O <=> (2S,4S)-4-Hydroxy-2,3,4,5-tetrahydrodipicolinate + NADH + H+ (R04198, EC 1.17.1.8). Catalysed by 4-hydroxy-tetrahydrodipicolinate reductase: dapB (R9X41_00715).
  2,3,4,5-Tetrahydrodipicolinate <=> (2S,4S)-4-Hydroxy-2,3,4,5-tetrahydrodipicolinate. 2,3,4,5-Tetrahydrodipicolinate + NADP+ + H2O <=> (2S,4S)-4-Hydroxy-2,3,4,5-tetrahydrodipicolinate + NADPH + H+ (R04199, EC 1.17.1.8). Catalysed by 4-hydroxy-tetrahydrodipicolinate reductase: dapB.
  Protoanemonin <=> cis-Acetylacrylate. Protoanemonin + H2O <=> cis-Acetylacrylate (R05510, EC 3.1.1.45). Catalysed by carboxymethylenebutenolidase: R9X41_06900, R9X41_06955, R9X41_07175, R9X41_22140.
  2,3,4,5-Tetrahydrodipicolinate <=> N-Succinyl-2-L-amino-6-oxoheptanedioate. Succinyl-CoA + 2,3,4,5-Tetrahydrodipicolinate + H2O <=> CoA + N-Succinyl-2-L-amino-6-oxoheptanedioate (R04365, EC 2.3.1.117). Catalysed by 2,3,4,5-tetrahydropyridine-2,6-dicarboxylate N-succinyltransferase: dapD (R9X41_10535).
  N-Succinyl-LL-2,6-diaminoheptanedioate <=> N-Succinyl-2-L-amino-6-oxoheptanedioate. N-Succinyl-LL-2,6-diaminoheptanedioate + 2-Oxoglutarate <=> N-Succinyl-2-L-amino-6-oxoheptanedioate + L-Glutamate (R04475, EC 2.6.1.17). Catalysed by acetylornithine/N-succinyldiaminopimelate aminotransferase: R9X41_14405; N-succinyldiaminopimelate aminotransferase: dapC (R9X41_12215).
  4-Carboxy-4-hydroxy-2-oxoadipate <=> (1E,3E)-4-Hydroxybuta-1,3-diene-1,2,4-tricarboxylate. 4-Carboxy-4-hydroxy-2-oxoadipate <=> (1E)-4-Oxobut-1-ene-1,2,4-tricarboxylate + H2O (R04478, EC 4.2.1.83). Catalysed by 4-oxalmesaconate hydratase: R9X41_01755.
  cis-4-Carboxymethylenebut-2-en-4-olide <=> 2-Maleylacetate. cis-4-Carboxymethylenebut-2-en-4-olide + H2O <=> 2-Maleylacetate (R03893, EC 3.1.1.45). Catalysed by carboxymethylenebutenolidase: R9X41_06900, R9X41_06955, R9X41_07175, R9X41_22140.
  Chloroacetaldehyde <=> Chloroacetic acid. Chloroacetaldehyde + NAD+ + H2O <=> Chloroacetic acid + NADH + H+ (R05286, EC 1.2.1.3). Catalysed by aldehyde dehydrogenase (NAD+): R9X41_06545.
  Chloroacetic acid <=> Glycolate. Chloroacetic acid + H2O <=> Glycolate + Hydrochloric acid (R05287, EC 3.8.1.2, 3.8.1.3). Catalysed by 2-haloacid dehalogenase: R9X41_09970; haloacetate dehalogenase: R9X41_06600, R9X41_11240.
  trans-3-Chloro-2-propene-1-ol <=> trans-3-Chloroallyl aldehyde. trans-3-Chloro-2-propene-1-ol + NAD+ <=> trans-3-Chloroallyl aldehyde + NADH + H+ (R05233, EC 1.1.1.1). Catalysed by S-(hydroxymethyl)glutathione dehydrogenase / alcohol dehydrogenase: R9X41_07695.
  trans-3-Chloroallyl aldehyde <=> trans-3-Chloroacrylic acid. trans-3-Chloroallyl aldehyde + H2O <=> trans-3-Chloroacrylic acid + 2 H+ (R05237, EC 1.2.1.3). Catalysed by aldehyde dehydrogenase (NAD+): R9X41_06545.
  cis-3-Chloro-2-propene-1-ol <=> cis-3-Chloroallyl aldehyde. cis-3-Chloro-2-propene-1-ol + NAD+ <=> cis-3-Chloroallyl aldehyde + NADH + H+ (R05234, EC 1.1.1.1). Catalysed by S-(hydroxymethyl)glutathione dehydrogenase / alcohol dehydrogenase: R9X41_07695.
  cis-3-Chloroallyl aldehyde <=> cis-3-Chloroacrylic acid. cis-3-Chloroallyl aldehyde + H2O <=> cis-3-Chloroacrylic acid + 2 H+ (R05238, EC 1.2.1.3). Catalysed by aldehyde dehydrogenase (NAD+): R9X41_06545.
  2-Hydroxy-6-oxoocta-2,4,7-trienoate <=> 2-Hydroxy-2,4-pentadienoate + Acrylic acid. 2-Hydroxy-6-oxoocta-2,4,7-trienoate + H2O <=> 2-Hydroxy-2,4-pentadienoate + Acrylic acid (R05362, EC 3.7.1.9). Catalysed by 2-hydroxymuconate-semialdehyde hydrolase: R9X41_02940.
  Benzoylacetyl-CoA <=> Benzoyl-CoA. Benzoylacetyl-CoA + CoA <=> Benzoyl-CoA + Acetyl-CoA (R05506, EC 2.3.1.16). Catalysed by acetyl-CoA acyltransferase: R9X41_05205, R9X41_06935.
  Phenylpropanoate <=> cis-3-(Carboxy-ethyl)-3,5-cyclo-hexadiene-1,2-diol. Phenylpropanoate + Oxygen + NADH + H+ <=> cis-3-(Carboxy-ethyl)-3,5-cyclo-hexadiene-1,2-diol + NAD+ (R06782, EC 1.14.12.19). Catalysed by 3-phenylpropionate/trans-cinnamate dioxygenase ferredoxin reductase component: R9X41_00430, R9X41_16685; 3-phenylpropionate/trans-cinnamate dioxygenase ferredoxin component: R9X41_00435.
  cis-2-Chloro-4-carboxymethylenebut-2-en-1,4-olide <=> 2-Chloromaleylacetate. cis-2-Chloro-4-carboxymethylenebut-2-en-1,4-olide + H2O <=> 2-Chloromaleylacetate (R05511, EC 3.1.1.45). Catalysed by carboxymethylenebutenolidase: R9X41_06900, R9X41_06955, R9X41_07175, R9X41_22140.
  trans-4-Carboxymethylenebut-2-en-4-olide <=> 2-Maleylacetate. trans-4-Carboxymethylenebut-2-en-4-olide + H2O <=> 2-Maleylacetate (R06838, EC 3.1.1.45). Catalysed by carboxymethylenebutenolidase: R9X41_06900, R9X41_06955, R9X41_07175, R9X41_22140.
  1-Carboxybiuret <=> Urea-1,3-dicarboxylate. 1-Carboxybiuret + H2O <=> Urea-1,3-dicarboxylate + Ammonia (R12333, EC 3.5.1.131). Catalysed by 1-carboxybiuret hydrolase: R9X41_03455, R9X41_06435.
  Urea-1-carboxylate <=> CO2. Urea-1-carboxylate + H2O <=> 2 CO2 + 2 Ammonia (R00005, EC 3.5.1.54). Catalysed by allophanate hydrolase: atzF (R9X41_03480).
  Biuret <=> Urea-1-carboxylate. Biuret + H2O <=> Urea-1-carboxylate + Ammonia (R05563, EC 3.5.1.84). Catalysed by biuret amidohydrolase: R9X41_01925, R9X41_03415, R9X41_03425.
  2,5-Dichloro-carboxymethylenebut-2-en-4-olide <=> 2,5-Dichloro-4-oxohex-2-enedioate. 2,5-Dichloro-carboxymethylenebut-2-en-4-olide + H2O <=> 2,5-Dichloro-4-oxohex-2-enedioate (R06835, EC 3.1.1.45). Catalysed by carboxymethylenebutenolidase: R9X41_06900, R9X41_06955, R9X41_07175, R9X41_22140.
  4-Hydroxyphenacyl alcohol <=> 4-Hydroxybenzoate. 4-Hydroxyphenacyl alcohol + Oxygen <=> 4-Hydroxybenzoate + Formate (R01305, EC 1.13.11.41). Catalysed by 2,4'-dihydroxyacetophenone dioxygenase: R9X41_09900.
  1-Hydroxymethylnaphthalene <=> 1-Naphthaldehyde. 1-Hydroxymethylnaphthalene + NAD+ <=> 1-Naphthaldehyde + NADH + H+ (R06917, EC 1.1.1.1). Catalysed by S-(hydroxymethyl)glutathione dehydrogenase / alcohol dehydrogenase: R9X41_07695.
  (2-Naphthyl)methanol <=> 2-Naphthaldehyde. (2-Naphthyl)methanol + NAD+ <=> 2-Naphthaldehyde + NADH + H+ (R06927, EC 1.1.1.1). Catalysed by S-(hydroxymethyl)glutathione dehydrogenase / alcohol dehydrogenase: R9X41_07695.
  Phenylacetonitrile <=> 2-Phenylacetamide. Phenylacetonitrile + H2O <=> 2-Phenylacetamide (R07854, EC 4.2.1.84). Catalysed by nitrile hydratase subunit alpha: R9X41_06340, R9X41_06450, R9X41_15665; nitrile hydratase subunit beta: nthB, R9X41_06455.
  2-Phenylacetamide <=> Phenylacetic acid. 2-Phenylacetamide + H2O <=> Phenylacetic acid + Ammonia (R02540, EC 3.5.1.4). Catalysed by amidase: R9X41_01875, R9X41_09820, R9X41_15925, R9X41_20190.
  Phenylacetonitrile <=> Phenylacetic acid. Phenylacetonitrile + 2 H2O <=> Phenylacetic acid + Ammonia (R07855, EC 3.5.5.1). Catalysed by nitrilase: R9X41_15815.
  Bromoxynil <=> 3,5-Dibromo-4-hydroxybenzamide. Bromoxynil + H2O <=> 3,5-Dibromo-4-hydroxybenzamide (R07780, EC 4.2.1.84). Catalysed by nitrile hydratase subunit alpha: R9X41_06340, R9X41_06450, R9X41_15665; nitrile hydratase subunit beta: nthB, R9X41_06455.
  Benzonitrile <=> Benzoate. Benzonitrile + 2 H2O <=> Benzoate + Ammonia (R05591, EC 3.5.5.1). Catalysed by nitrilase: R9X41_15815.
  Benzonitrile <=> Benzamide. Benzonitrile + H2O <=> Benzamide (R05596, EC 4.2.1.84). Catalysed by nitrile hydratase subunit alpha: R9X41_06340, R9X41_06450, R9X41_15665; nitrile hydratase subunit beta: nthB, R9X41_06455.
  Benzamide <=> Benzoate. Benzamide + H2O <=> Benzoate + Ammonia (R05590, EC 3.5.1.4). Catalysed by amidase: R9X41_01875, R9X41_09820, R9X41_15925, R9X41_20190.
  Trinitrotoluene <=> 4-Hydroxylamino-2,6-dinitrotoluene. Trinitrotoluene + 2 NADPH + 2 H+ <=> 4-Hydroxylamino-2,6-dinitrotoluene + 2 NADP+ + H2O (R08014, EC 1.-.-.-). Catalysed by N-ethylmaleimide reductase: R9X41_19430, R9X41_23115.
  Trinitrotoluene <=> 4-Hydroxylamino-2,6-dinitrotoluene. Trinitrotoluene + 2 NADH + 2 H+ <=> 4-Hydroxylamino-2,6-dinitrotoluene + 2 NAD+ + H2O (R08017, EC 1.-.-.-). Catalysed by N-ethylmaleimide reductase: R9X41_19430, R9X41_23115.
  Trinitrotoluene <=> 2-Hydroxylamino-4,6-dinitrotoluene. Trinitrotoluene + 2 NADH + 2 H+ <=> 2-Hydroxylamino-4,6-dinitrotoluene + 2 NAD+ + H2O (R08042, EC 1.-.-.-). Catalysed by N-ethylmaleimide reductase: R9X41_19430, R9X41_23115.
  5-Fluoromuconolactone <=> 2-Maleylacetate. 5-Fluoromuconolactone + H2O <=> 2-Maleylacetate + Hydrofluoric acid (R08120, EC 3.1.1.45). Catalysed by carboxymethylenebutenolidase: R9X41_06900, R9X41_06955, R9X41_07175, R9X41_22140.
  4-Fluoromuconolactone <=> 2-Maleylacetate. 4-Fluoromuconolactone + H2O <=> 2-Maleylacetate + Hydrofluoric acid (R08121, EC 3.1.1.45). Catalysed by carboxymethylenebutenolidase: R9X41_06900, R9X41_06955, R9X41_07175, R9X41_22140.
  2-Dehydro-3-deoxy-L-fuconate <=> 2,4-Diketo-3-deoxy-L-fuconate. 2-Dehydro-3-deoxy-L-fuconate + NAD+ <=> 2,4-Diketo-3-deoxy-L-fuconate + NADH + H+ (R10690, EC 1.1.1.434). Catalysed by 2-dehydro-3-deoxy-L-fuconate 4-dehydrogenase: R9X41_06690.
  2,3,5-Trichlorodienelactone <=> 2,3,5-Trichloromaleylacetate. 2,3,5-Trichlorodienelactone + H2O <=> 2,3,5-Trichloromaleylacetate (R09136, EC 3.1.1.45). Catalysed by carboxymethylenebutenolidase: R9X41_06900, R9X41_06955, R9X41_07175, R9X41_22140.
  3-Chloro-2-methyldienelactone <=> 3-Chloro-2-methylmaleylacetate. 3-Chloro-2-methyldienelactone + H2O <=> 3-Chloro-2-methylmaleylacetate (R09220, EC 3.1.1.45). Catalysed by carboxymethylenebutenolidase: R9X41_06900, R9X41_06955, R9X41_07175, R9X41_22140.
  2-Chloro-5-methyl-cis-dienelactone <=> 2-Chloro-5-methylmaleylacetate. 2-Chloro-5-methyl-cis-dienelactone + H2O <=> 2-Chloro-5-methylmaleylacetate (R09222, EC 3.1.1.45). Catalysed by carboxymethylenebutenolidase: R9X41_06900, R9X41_06955, R9X41_07175, R9X41_22140.
  3-Hydroxyaminophenol <=> Aminohydroquinone (R06988, EC 5.4.4.3). Catalysed by 3-(hydroxyamino)phenol mutase: glnA (R9X41_04430).
  3-Hydroxyaminophenol <=> 4-Aminocatechol (R09284, EC 5.4.4.3). Catalysed by 3-(hydroxyamino)phenol mutase: glnA.
  Ethanol <=> Acetaldehyde. Ethanol + Ubiquinone <=> Acetaldehyde + Ubiquinol (R09479, EC 1.1.5.5). Catalysed by alcohol dehydrogenase (quinone), cytochrome c subunit: R9X41_16930.
  Methanesulfonic acid <=> Sulfite. Methanesulfonic acid + Reduced FMN + Oxygen <=> FMN + Sulfite + H2O + Formaldehyde (R10206, EC 1.14.14.34, 1.14.14.5). Catalysed by FMN reductase: msuE (R9X41_16790); alkanesulfonate monooxygenase: R9X41_16835, R9X41_20760.
  3,24-Dioxocholest-4-en-26-oyl-CoA <=> 3-Oxochol-4-en-24-oyl-CoA. 3,24-Dioxocholest-4-en-26-oyl-CoA + CoA <=> 3-Oxochol-4-en-24-oyl-CoA + Propanoyl-CoA (R13467, EC 2.3.1.16). Catalysed by acetyl-CoA acyltransferase: R9X41_05205, R9X41_06935.
  3,22-Dioxochol-4-en-24-oyl-CoA <=> 3-Oxopregnene-20-carboxyl-CoA. 3,22-Dioxochol-4-en-24-oyl-CoA + CoA <=> 3-Oxopregnene-20-carboxyl-CoA + Acetyl-CoA (R13471, EC 2.3.1.16). Catalysed by acetyl-CoA acyltransferase: R9X41_05205, R9X41_06935.
  3-[(3aS,4S,5R,7aS)-5-Hydroxy-7a-methyl-1-oxooctahydro-1H-inden-4-yl]-3-oxopropanoyl-CoA <=> (3aS,4S,5R,7aS)-5-Hydroxy-7a-methyl-1-oxooctahydro-1H-indene-4-carboxyl-CoA + Acetyl-CoA. 3-[(3aS,4S,5R,7aS)-5-Hydroxy-7a-methyl-1-oxooctahydro-1H-inden-4-yl]-3-oxopropanoyl-CoA + CoA <=> (3aS,4S,5R,7aS)-5-Hydroxy-7a-methyl-1-oxooctahydro-1H-indene-4-carboxyl-CoA + Acetyl-CoA (R13479, EC 2.3.1.16). Catalysed by acetyl-CoA acyltransferase: R9X41_05205, R9X41_06935.
  9-Carboxy-6-methyl-3,7-dioxononanoyl-CoA <=> 7-Carboxy-4-methyl-5-oxoheptanoyl-CoA. 9-Carboxy-6-methyl-3,7-dioxononanoyl-CoA + CoA <=> 7-Carboxy-4-methyl-5-oxoheptanoyl-CoA + Acetyl-CoA (R13483, EC 2.3.1.16). Catalysed by acetyl-CoA acyltransferase: R9X41_05205, R9X41_06935.

Other genes on the map:
  fdx (R9X41_07380): ISC system 2Fe-2S type ferredoxin [K04755]
  R9X41_16740: 2Fe-2S iron-sulfur cluster-binding protein [K04755]

Modules complete in this genome:
  Pentose phosphate pathway, non-oxidative phase, fructose-6P => ribose-5P (M00007)
  Assimilatory nitrate reduction, nitrate => ammonia (M00531)
  CAM (Crassulacean acid metabolism), dark (M00168)
  Methylcitrate cycle (M00982)
